AGORA 1.03 Bifidobacterium pseudolongum subsp. Pseudolongum DSM 20099: Unassigned
Organism: Bifidobacterium pseudolongum subsp. Pseudolongum DSM 20099
3 reactions and 3 genes.

1. ATP:(R)-Glycerate 3-Phosphotransferase Ec:2.7.1.31
   ATP + D-glycerate => 3-Phospho-D-glycerate + ADP + H+  (cytosol)
   Genes: g.239965.CDS.667 or g.239965.CDS.809

2. Isocitrate:NADP+ Oxidoreductase (Decarboxylating) Ec:1.1.1.42
   Isocitrate + NADP+ <=> oxalatosuccinate(3-) + H+ + NADPH  (cytosol)
   Genes: g.239965.CDS.665

3. Oxalosuccinate:NADP+ Oxidoreductase (Decarboxylating) Ec:1.1.1.42
   oxalatosuccinate(3-) + H+ => 2-Oxoglutarate + CO2  (cytosol)
   Genes: g.239965.CDS.665

Genes: g.239965.CDS.665, g.239965.CDS.667, g.239965.CDS.809